hydrogen to fumarate electron transfer in an organism or community that the file does not name
Subsystem of azospira_genomic (mishakula-group/community_sampling), a genome-scale metabolic model of an organism or community that the file does not name. It holds 4 reactions and 2 genes.
The model file names no subsystems; reactions are grouped by the subsystem or pathway that their identifiers have in BiGG, VMH, KEGG or MetaCyc, so a group may be only a fragment of its pathway.

1. fumarate reductase, EC 1.3.5.1
   Fumarate0 + Menaquinol 80 -> Succinate0 + Menaquinone 80  (oryzae_c)
   Genes: oryzae_NC_016616_1_2350975_2352750 or oryzae_NC_016616_1_2352799_2353485 Closed in the default model.

2. fumarate reductase complex (i.e. FRD, involved in anaerobic respiration, repressed in aerobic respiration), EC 1.3.5.1
   Succinate0 [oryzae_c] + Ubiquinone-80 [oryzae_c] + 0.01 oryzae_SUCDi_oryzae_c upper bound [fraction_reaction] -> Fumarate0 [oryzae_c] + Ubiquinol-80 [oryzae_c]
   Genes: oryzae_NC_016616_1_2350975_2352750 or oryzae_NC_016616_1_2352799_2353485

3. fumarate reductase, EC 1.3.5.1
   Fumarate0 [oryzae_c] + 2-Demethylmenaquinol 80 [oryzae_c] + 0.01 oryzae_rxn08528_oryzae_c0_oryzae_c upper bound [fraction_reaction] -> Succinate0 [oryzae_c] + 2-Demethylmenaquinone 80 [oryzae_c]
   Genes: oryzae_NC_016616_1_2350975_2352750 or oryzae_NC_016616_1_2352799_2353485

4. succinate dehydrogenase (menaquinol 7:0 proton), EC 1.3.5.1
   Fumarate0 [oryzae_c] + mql70 [oryzae_e] + 0.01 oryzae_rxn13706_c0 upper bound [fraction_reaction] <-> Succinate0 [oryzae_c] + Menaquinone 70 [oryzae_e] + 0.01 oryzae_rxn13706_c0 lower bound [fraction_reaction]
   Genes: oryzae_NC_016616_1_2350975_2352750 or oryzae_NC_016616_1_2352799_2353485